GCA_000024265.1 (dienerlab/2026_strain_course): molybdopterin biosynthesis
Organism: an organism or community that the file does not name
3 reactions and 5 genes.

- H2O + GTP → PPi + H+ + 8-amino-2,12,12-trihydroxy-4,4a,5a,6,9,10,11,11a,12,12a-decahydro-[1,3,2]dioxaphosphinino[4',5':5,6]pyrano[3,2-g]pteridine 2-oxide in the cytosol. GTP 8,9-lyase (cyclic pyranopterin monophosphate-forming) (EC 4.1.99.22), encoded by CP001726_1_2191.
- L-Cysteine + a [ThiI sulfur-carrier protein]-L-cysteine → L-Alanine + a ThiI persulfide in the cytosol. RXN-9787 (EC 2.8.1.7), encoded by CP001726_1_1345 or CP001726_1_2086 or CP001726_1_2270 or CP001726_1_619.
- 2 Reducedferredoxin + a ThiI persulfide + Adenylated-ThiS-Proteins → AMP + 2 Oxidizedferredoxin + a [ThiI sulfur-carrier protein]-L-cysteine + C-terminal Gly-NH-CH(2)-C(O)SH residue in the cytosol. RXN-9788 (EC 2.8.1.7), encoded by CP001726_1_1345 or CP001726_1_2086 or CP001726_1_2270 or CP001726_1_619.

Genes: CP001726_1_2191, CP001726_1_1345, CP001726_1_2086, CP001726_1_2270, CP001726_1_619